One subsystem of Paenibacillus_graminis_C4D1M (opencobra/cobratoolbox), a genome-scale metabolic model of Paenibacillus graminis: 4 reactions and 12 genes.

1. Malonate decarboxylase
   H+ + Malonate => CO2 + acetate  (cytosol)
   Genes: g.1267.peg.5530 and g.1267.peg.5989 and g.1267.peg.5154 and g.1267.peg.5808 and g.1267.peg.5635 and g.1267.peg.5750 and (g.1267.peg.5475 or g.1267.peg.5156)

2. NADPH protein-disulfide oxidoreductase
   NADP+ + Protein dithiol <=> H+ + NADPH + Protein disulfide  (cytosol)
   Genes: g.1267.peg.5203

3. (R,R)-tartrate carboxy-lyase (D-glycerate-forming)
   H+ + L-tartrate <=> CO2 + D-glycerate  (cytosol)
   Genes: (g.1267.peg.1922 or g.1267.peg.1167) and (g.1267.peg.1167 or g.1267.peg.1922)

4. Peptide-methionine thioredoxin-disulfide S-oxidoreductase
   H2O + Oxidized thioredoxin + Peptide-L-methionine <=> Reduced thioredoxin + Peptide-L-methionine (R)-S-oxide  (cytosol)
   Genes: g.1267.peg.1442

Subsystem: Others